Metabolic pathways - Aliivibrio fischeri ES114 (part 8 of 8)
KEGG pathway vfi01100
Organism: Aliivibrio fischeri ES114 (Prokaryotes > Bacteria > other Gammaproteobacteria > Aliivibrio)
The steps and any description are KEGG's general ones. This genome's genes are matched to them by orthology.

Further reactions:
* D-Glucose 6-phosphate <=> D-Fructose 6-phosphate (R00771, EC 5.3.1.9). Catalysed by glucose-6-phosphate isomerase: pgi.
* Lactosylceramide sulfate <=> Gangliotriaosylceramide-II3 sulfate. Gangliotriaosylceramide-II3 sulfate + H2O <=> Lactosylceramide sulfate + N-Acetyl-D-galactosamine (R12963, EC 3.2.1.52). Catalysed by hexosaminidase: VF_0037, VF_2146, VF_A1010.
* Glutathione <=> Cys-Gly. Glutathione + H2O <=> Cys-Gly + L-Glutamate (R00494, EC 3.4.19.13). Catalysed by gamma-glutamyltranspeptidase / glutathione hydrolase: ggt (VF_A0086).
* Cys-Gly <=> Glycine + L-Cysteine. Cys-Gly + H2O <=> L-Cysteine + Glycine (R00899, EC 3.4.11.1, 3.4.11.2, 3.4.11.23, 3.4.13.-). Catalysed by leucyl aminopeptidase: pepA (VF_0413); aminopeptidase N: pepN (VF_1282); dipeptidase D: pepD (VF_0736); PepB aminopeptidase: pepB (VF_0624).
* Glutathione <=> (5-L-Glutamyl)-L-amino acid. Glutathione + L-Amino acid <=> Cys-Gly + (5-L-Glutamyl)-L-amino acid (R01262, EC 2.3.2.2). Catalysed by gamma-glutamyltranspeptidase / glutathione hydrolase: ggt.
* Glutathione <=> R-S-Glutathione. RX + Glutathione <=> Halide + R-S-Glutathione (R03522, EC 2.5.1.18). Catalysed by glutathione S-transferase: VF_1384, VF_A0821.
* R-S-Glutathione <=> R-S-Cysteinylglycine. R-S-Glutathione + H2O <=> R-S-Cysteinylglycine + L-Glutamate (R03916, EC 2.3.2.2). Catalysed by gamma-glutamyltranspeptidase / glutathione hydrolase: ggt.
* R-S-Cysteinylglycine <=> S-Substituted L-cysteine. R-S-Cysteinylglycine + H2O <=> S-Substituted L-cysteine + Glycine (R04951, EC 3.4.11.1, 3.4.11.2, 3.4.11.23, 3.4.13.-). Catalysed by leucyl aminopeptidase: pepA; aminopeptidase N: pepN; dipeptidase D: pepD; PepB aminopeptidase: pepB.
* Glutathione disulfide <=> Glutathione. 2 Glutathione + NADP+ <=> Glutathione disulfide + NADPH + H+ (R00115, EC 1.8.1.7). Catalysed by glutathione reductase (NADPH): gor (VF_2489).
* Glutathione disulfide <=> Glutathione. 2 Glutathione + ROOH <=> Glutathione disulfide + H2O + ROH (R12578, EC 1.11.1.27). Catalysed by glutathione-dependent peroxiredoxin: VF_2300.
* Peptide <=> L-Proline. Peptide + H2O <=> L-Proline + Peptide (R00135, EC 3.4.11.5). Catalysed by proline iminopeptidase: VF_A0792.
* Pyridoxal <=> Pyridoxal phosphate. Pyridoxal phosphate + H2O <=> Pyridoxal + Orthophosphate (R00173, EC 3.1.3.74). Catalysed by sugar-phosphatase / pyridoxal phosphatase: yigL.
* 4-Hydroxy-2-oxoglutarate <=> Glyoxylate. 4-Hydroxy-2-oxoglutarate <=> Pyruvate + Glyoxylate (R00470, EC 4.1.3.42). Catalysed by 2-dehydro-3-deoxyphosphogluconate aldolase / (4S)-4-hydroxy-2-oxoglutarate aldolase: eda, VF_A0987.
* L-Asparagine <=> L-Aspartate. L-Asparagine + H2O <=> L-Aspartate + Ammonia (R00485, EC 3.5.1.1). Catalysed by L-asparaginase: ansB (VF_1527), ansA (VF_1644).
* L-Asparagine <=> L-Aspartate. ATP + L-Aspartate + L-Glutamine + H2O <=> AMP + Diphosphate + L-Asparagine + L-Glutamate (R00578, EC 6.3.5.4). Catalysed by asparagine synthase (glutamine-hydrolysing): asnB (VF_0804).
* ITP <=> IDP. ITP + H2O <=> IDP + Orthophosphate (R00719, EC 3.6.1.73). Catalysed by inosine/xanthosine triphosphatase: yjjX (VF_0560).
* ITP <=> IMP. ITP + H2O <=> IMP + Diphosphate (R00720, EC 3.6.1.66). Catalysed by XTP/dITP diphosphohydrolase: rdgB; nucleoside triphosphate diphosphatase: mazG.
* ITP <=> IDP. ATP + IDP <=> ADP + ITP (R00722, EC 2.7.4.6). Catalysed by nucleoside-diphosphate kinase: ndk.
* Ethanol <=> Acetaldehyde. Ethanol + NAD+ <=> Acetaldehyde + NADH + H+ (R00754, EC 1.1.1.1). Catalysed by S-(hydroxymethyl)glutathione dehydrogenase / alcohol dehydrogenase: frmA, VF_0648; acetaldehyde dehydrogenase / alcohol dehydrogenase: adhE; alcohol dehydrogenase: yiaY.
* D-Ribose <=> D-Ribose 5-phosphate. ATP + D-Ribose <=> ADP + D-Ribose 5-phosphate (R01051, EC 2.7.1.15). Catalysed by ribokinase: rbsK (VF_1448).
* ADP-ribose <=> D-Ribose 5-phosphate. ADP-ribose + H2O <=> AMP + D-Ribose 5-phosphate (R01054, EC 3.6.1.13, 3.6.1.-). Catalysed by ADP-ribose diphosphatase: nudF (VF_2232); ADP compounds hydrolase: nudE (VF_2463).
* Butanal <=> Butanoyl-CoA. Butanal + CoA + NAD+ <=> Butanoyl-CoA + NADH + H+ (R01172, EC 1.2.1.10). Catalysed by acetaldehyde dehydrogenase / alcohol dehydrogenase: adhE.
* 5-Methylcytosine <=> Thymine. 5-Methylcytosine + H2O <=> Thymine + Ammonia (R01411, EC 3.5.4.1). Catalysed by cytosine/creatinine deaminase: codA.
* Cob(I)alamin <=> Cobamide coenzyme. ATP + Cob(I)alamin <=> Triphosphate + Cobamide coenzyme (R01492, EC 2.5.1.17). Catalysed by cob(I)alamin adenosyltransferase: btuR.
* Deoxycytidine <=> dCMP. dCMP + H2O <=> Deoxycytidine + Orthophosphate (R01664, EC 3.1.3.5, 3.1.3.-). Catalysed by 5'-nucleotidase: VF_A0396; 5'/3'-nucleotidase: surE; pyrimidine 5'-nucleotidase: yjjG; 5'-nucleotidase / UDP-sugar diphosphatase: ushA.
* Pyridoxal <=> Pyridoxamine. Pyridoxamine + H2O + Oxygen <=> Pyridoxal + Ammonia + Hydrogen peroxide (R01710, EC 1.4.3.5). Catalysed by pyridoxamine 5'-phosphate oxidase: pdxH.
* Pyridoxal <=> Pyridoxine. Pyridoxine + Oxygen <=> Pyridoxal + Hydrogen peroxide (R01711, EC 1.4.3.5). Catalysed by pyridoxamine 5'-phosphate oxidase: pdxH.
* (R)-S-Lactoylglutathione <=> (R)-Lactate. (R)-S-Lactoylglutathione + H2O <=> Glutathione + (R)-Lactate (R01736, EC 3.1.2.6). Catalysed by hydroxyacylglutathione hydrolase: ycbL (VF_1194), VF_1938.
* O-Acetyl-L-homoserine <=> L-Homoserine. Acetyl-CoA + L-Homoserine <=> CoA + O-Acetyl-L-homoserine (R01776, EC 2.3.1.31). Catalysed by homoserine O-succinyltransferase/O-acetyltransferase: metA.
* D-Glucosamine <=> D-Glucosamine 6-phosphate. ATP + D-Glucosamine <=> ADP + D-Glucosamine 6-phosphate (R01961, EC 2.7.1.8). Catalysed by glucosamine kinase: VF_2145.
* O-Acetyl-L-homoserine <=> L-Homocysteine. O-Acetyl-L-homoserine + Thiosulfate + Thioredoxin + H+ <=> L-Homocysteine + Sulfite + Thioredoxin disulfide + Acetate (R02026). Catalysed by cystathionine gamma-synthase: metB.
* Arachidonate <=> Phosphatidylcholine. Phosphatidylcholine + H2O <=> 1-Acyl-sn-glycero-3-phosphocholine + Arachidonate (R01317, EC 3.1.1.4). Catalysed by phospholipase A1/A2: pldA.
* Nicotinamide-beta-riboside <=> Nicotinamide. Nicotinamide-beta-riboside + Orthophosphate <=> Nicotinamide + alpha-D-Ribose 1-phosphate (R02294, EC 2.4.2.1). Catalysed by purine-nucleoside phosphorylase: deoD, deoD2, deoD3.
* Nicotinamide-beta-riboside <=> Nicotinamide D-ribonucleotide. Nicotinamide D-ribonucleotide + H2O <=> Nicotinamide-beta-riboside + Orthophosphate (R02323, EC 3.1.3.5). Catalysed by 5'-nucleotidase: VF_A0396; 5'/3'-nucleotidase: surE; 5'-nucleotidase / UDP-sugar diphosphatase: ushA.
* Nicotinamide D-ribonucleotide <=> NAD+. NAD+ + H2O <=> AMP + Nicotinamide D-ribonucleotide (R00103, EC 3.6.1.22, 3.6.1.9). Catalysed by NAD+ diphosphatase: nudC; nucleoside triphosphate diphosphatase: mazG.
* Nicotinamide D-ribonucleotide <=> NAD+. ATP + Nicotinamide D-ribonucleotide <=> Diphosphate + NAD+ (R00137, EC 2.7.7.18). Catalysed by nicotinate-nucleotide adenylyltransferase: VF_A0601.
* Nicotinamide D-ribonucleotide <=> Nicotinate D-ribonucleotide. Nicotinamide D-ribonucleotide + H2O <=> Nicotinate D-ribonucleotide + Ammonia (R02322, EC 3.5.1.42). Catalysed by nicotinamide-nucleotide amidase: cinA (VF_2591).
* Deoxycytidine <=> Deoxyuridine. Deoxycytidine + H2O <=> Deoxyuridine + Ammonia (R02485, EC 3.5.4.5). Catalysed by cytidine deaminase: cdd.
* Deoxyuridine <=> dUMP. ATP + Deoxyuridine <=> ADP + dUMP (R02099, EC 2.7.1.21). Catalysed by thymidine kinase: tdk.
* Deoxyuridine <=> dUMP. dUMP + H2O <=> Deoxyuridine + Orthophosphate (R02102, EC 3.1.3.5, 3.1.3.-). Catalysed by 5'-nucleotidase: VF_A0396; 5'/3'-nucleotidase: surE; pyrimidine 5'-nucleotidase: yjjG; 5'-nucleotidase / UDP-sugar diphosphatase: ushA.
* Deoxyuridine <=> Uracil. Deoxyuridine + Orthophosphate <=> Uracil + 2-Deoxy-D-ribose 1-phosphate (R02484, EC 2.4.2.3, 2.4.2.4, 2.4.2.1). Catalysed by uridine phosphorylase: udp, VF_A0530; thymidine phosphorylase: deoA; purine-nucleoside phosphorylase: deoD, deoD2, deoD3.
* (R)-S-Lactoylglutathione <=> Methylglyoxal. (R)-S-Lactoylglutathione <=> Glutathione + Methylglyoxal (R02530, EC 4.4.1.5). Catalysed by lactoylglutathione lyase: gloA (VF_0928), VF_1212, VF_A0119.
* Mannitol <=> D-Mannitol 1-phosphate. Protein N(pi)-phospho-L-histidine + Mannitol <=> Protein histidine + D-Mannitol 1-phosphate (R02704, EC 2.7.1.197). Catalysed by mannitol PTS system EIIA component: cmtB (VF_A0060); mannitol PTS system EIICBA or EIICB component: cmtA (VF_A0061).
* beta-D-Fructose 6-phosphate <=> alpha-D-Glucose 6-phosphate. alpha-D-Glucose 6-phosphate <=> beta-D-Fructose 6-phosphate (R02740, EC 5.3.1.9). Catalysed by glucose-6-phosphate isomerase: pgi.
* 2-Deoxy-D-ribose 1-phosphate <=> 2-Deoxy-D-ribose 5-phosphate (R02749, EC 5.4.2.7). Catalysed by phosphopentomutase: deoB.
* 2-Deoxy-D-ribose 5-phosphate <=> D-Glyceraldehyde 3-phosphate. 2-Deoxy-D-ribose 5-phosphate <=> D-Glyceraldehyde 3-phosphate + Acetaldehyde (R01066, EC 4.1.2.4). Catalysed by deoxyribose-phosphate aldolase: deoC (VF_0504).
* 2-Deoxy-D-ribose 5-phosphate <=> Deoxyribose. 2-Deoxy-D-ribose 5-phosphate + ADP <=> Deoxyribose + ATP (R02750, EC 2.7.1.15). Catalysed by ribokinase: rbsK.
* 3-Oxoacyl-[acyl-carrier protein] <=> (3R)-3-Hydroxyacyl-[acyl-carrier protein]. (3R)-3-Hydroxyacyl-[acyl-carrier protein] + NADP+ <=> 3-Oxoacyl-[acyl-carrier protein] + NADPH + H+ (R02767, EC 1.1.1.100). Catalysed by 3-oxoacyl-[acyl-carrier protein] reductase: VF_0859, fabG.
* (3R)-3-Hydroxyacyl-[acyl-carrier protein] <=> trans-2,3-Dehydroacyl-[acyl-carrier protein]. (3R)-3-Hydroxyacyl-[acyl-carrier protein] <=> trans-2,3-Dehydroacyl-[acyl-carrier protein] + H2O (R10208, EC 4.2.1.59). Catalysed by 3-hydroxyacyl-[acyl-carrier protein] dehydratase / trans-2-decenoyl-[acyl-carrier protein] isomerase: fabA; 3-hydroxyacyl-[acyl-carrier-protein] dehydratase: fabZ.
* UDP-N-acetylmuramoyl-L-alanine <=> UDP-N-acetylmuramoyl-L-alanyl-D-glutamate. ATP + UDP-N-acetylmuramoyl-L-alanine + D-Glutamate <=> ADP + Orthophosphate + UDP-N-acetylmuramoyl-L-alanyl-D-glutamate (R02783, EC 6.3.2.9). Catalysed by UDP-N-acetylmuramoylalanine--D-glutamate ligase: murD (VF_2203).
* UDP-N-acetylmuramoyl-L-alanyl-gamma-D-glutamyl-L-lysine <=> UDPMurNAc(oyl-L-Ala-D-gamma-Glu-L-Lys-D-Ala-D-Ala). ATP + UDP-N-acetylmuramoyl-L-alanyl-gamma-D-glutamyl-L-lysine + D-Alanyl-D-alanine <=> ADP + Orthophosphate + UDPMurNAc(oyl-L-Ala-D-gamma-Glu-L-Lys-D-Ala-D-Ala) (R04573, EC 6.3.2.10). Catalysed by UDP-N-acetylmuramoyl-tripeptide--D-alanyl-D-alanine ligase: murF.
* UDPMurNAc(oyl-L-Ala-D-gamma-Glu-L-Lys-D-Ala-D-Ala) <=> MurAc(oyl-L-Ala-D-gamma-Glu-L-Lys-D-Ala-D-Ala)-diphospho-undecaprenol. UDPMurNAc(oyl-L-Ala-D-gamma-Glu-L-Lys-D-Ala-D-Ala) + di-trans,poly-cis-Undecaprenyl phosphate <=> UMP + MurAc(oyl-L-Ala-D-gamma-Glu-L-Lys-D-Ala-D-Ala)-diphospho-undecaprenol (R05629, EC 2.7.8.13). Catalysed by phospho-N-acetylmuramoyl-pentapeptide-transferase: mraY.
* MurAc(oyl-L-Ala-D-gamma-Glu-L-Lys-D-Ala-D-Ala)-diphospho-undecaprenol <=> Undecaprenyl-diphospho-N-acetylmuramoyl-(N-acetylglucosamine)-L-alanyl-gamma-D-glutamyl-L-lysyl-D-alanyl-D-alanine. MurAc(oyl-L-Ala-D-gamma-Glu-L-Lys-D-Ala-D-Ala)-diphospho-undecaprenol + UDP-N-acetyl-alpha-D-glucosamine <=> Undecaprenyl-diphospho-N-acetylmuramoyl-(N-acetylglucosamine)-L-alanyl-gamma-D-glutamyl-L-lysyl-D-alanyl-D-alanine + UDP (R05662, EC 2.4.1.227). Catalysed by UDP-N-acetylglucosamine--N-acetylmuramyl-(pentapeptide) pyrophosphoryl-undecaprenol N-acetylglucosamine transferase: murG.
* XTP <=> Xanthosine 5'-phosphate. XTP + H2O <=> Xanthosine 5'-phosphate + Diphosphate (R02720, EC 3.6.1.66). Catalysed by XTP/dITP diphosphohydrolase: rdgB.
* Pantetheine <=> Pantetheine 4'-phosphate. ATP + Pantetheine <=> ADP + Pantetheine 4'-phosphate (R02971, EC 2.7.1.33). Catalysed by type I pantothenate kinase: coaA.
* UDP-N-acetylmuramoyl-L-alanine <=> UDP-N-acetylmuramate. ATP + UDP-N-acetylmuramate + L-Alanine <=> ADP + Orthophosphate + UDP-N-acetylmuramoyl-L-alanine (R03193, EC 6.3.2.8). Catalysed by UDP-N-acetylmuramate--alanine ligase: murC (VF_2200).
* O-Acetyl-L-homoserine <=> L-Cystathionine. O-Acetyl-L-homoserine + L-Cysteine <=> L-Cystathionine + Acetate (R03217, EC 2.5.1.48). Catalysed by cystathionine gamma-synthase: metB.
* 2',3'-Cyclic AMP <=> 3'-AMP. 2',3'-Cyclic AMP + H2O <=> 3'-AMP (R03537, EC 3.1.4.16). Catalysed by 2',3'-cyclic-nucleotide 2'-phosphodiesterase / 3'-nucleotidase: cpdB (VF_0319), VF_1511.
* 3'-AMP <=> Adenosine. 3'-AMP + H2O <=> Adenosine + Orthophosphate (R01562, EC 3.1.3.6). Catalysed by 2',3'-cyclic-nucleotide 2'-phosphodiesterase / 3'-nucleotidase: cpdB, VF_1511; 5'/3'-nucleotidase: surE.
* 2',3'-Cyclic UMP <=> 3'-UMP. 2',3'-Cyclic UMP + H2O <=> 3'-UMP (R03538, EC 3.1.4.16). Catalysed by 2',3'-cyclic-nucleotide 2'-phosphodiesterase / 3'-nucleotidase: cpdB, VF_1511.
* 3'-UMP <=> Uridine. 3'-UMP + H2O <=> Uridine + Orthophosphate (R01877, EC 3.1.3.6). Catalysed by 2',3'-cyclic-nucleotide 2'-phosphodiesterase / 3'-nucleotidase: cpdB, VF_1511; 5'/3'-nucleotidase: surE.
* Carbamate <=> Carbamoyl phosphate. ATP + Carbamate <=> ADP + Carbamoyl phosphate (R01395, EC 2.7.2.2, 6.3.5.5). Catalysed by carbamate kinase: ybcF; carbamoyl-phosphate synthase large subunit: carB; carbamoyl-phosphate synthase small subunit: carA.
* Selenophosphoric acid <=> L-Selenocysteinyl-tRNA(Sec). L-Seryl-tRNA(Sec) + Selenophosphoric acid <=> L-Selenocysteinyl-tRNA(Sec) + Orthophosphate (R08219, EC 2.9.1.1). Catalysed by L-seryl-tRNA(Ser) seleniumtransferase: VF_2508.
* Linoleate <=> Phosphatidylcholine. Phosphatidylcholine + H2O <=> 1-Acyl-sn-glycero-3-phosphocholine + Linoleate (R07064, EC 3.1.1.4). Catalysed by phospholipase A1/A2: pldA.
* Glutaminyl-tRNA <=> L-Glutamine. ATP + L-Glutamine + tRNA(Gln) <=> AMP + Diphosphate + Glutaminyl-tRNA (R03652, EC 6.1.1.18). Catalysed by glutaminyl-tRNA synthetase: glnS (VF_0809).
* 2',3'-Cyclic CMP <=> 3'-CMP. 2',3'-Cyclic CMP + H2O <=> 3'-CMP (R03929, EC 3.1.4.16). Catalysed by 2',3'-cyclic-nucleotide 2'-phosphodiesterase / 3'-nucleotidase: cpdB, VF_1511.
* 3'-CMP <=> Cytidine. 3'-CMP + H2O <=> Cytidine + Orthophosphate (R02370, EC 3.1.3.6). Catalysed by 2',3'-cyclic-nucleotide 2'-phosphodiesterase / 3'-nucleotidase: cpdB, VF_1511; 5'/3'-nucleotidase: surE.
* 3-Hydroxyisovaleryl-CoA <=> 3-Methylcrotonyl-CoA. 3-Hydroxyisovaleryl-CoA <=> 3-Methylcrotonyl-CoA + H2O (R04137, EC 4.2.1.17). Catalysed by 3-hydroxyacyl-CoA dehydrogenase / enoyl-CoA hydratase / 3-hydroxybutyryl-CoA epimerase: fadJ; 3-hydroxyacyl-CoA dehydrogenase / enoyl-CoA hydratase / 3-hydroxybutyryl-CoA epimerase / enoyl-CoA isomerase: fadB.
* Globoside <=> alpha-D-Galactosyl-(1->4)-beta-D-galactosyl-(1->4)-beta-D-glucosyl-(1<->1)-ceramide. alpha-D-Galactosyl-(1->4)-beta-D-galactosyl-(1->4)-beta-D-glucosyl-(1<->1)-ceramide + N-Acetyl-D-galactosamine <=> Globoside + H2O (R04184, EC 3.2.1.52). Catalysed by hexosaminidase: VF_0037, VF_2146, VF_A1010.
* alpha-D-Galactosyl-(1->4)-beta-D-galactosyl-(1->4)-beta-D-glucosyl-(1<->1)-ceramide <=> Lactosylceramide. alpha-D-Galactosyl-(1->4)-beta-D-galactosyl-(1->4)-beta-D-glucosyl-(1<->1)-ceramide + H2O <=> D-Galactose + Lactosylceramide (R03618, EC 3.2.1.22). Catalysed by alpha-galactosidase: VF_A0301.
* (2S,3S)-3-Hydroxy-2-methylbutanoyl-CoA <=> 2-Methylacetoacetyl-CoA. (2S,3S)-3-Hydroxy-2-methylbutanoyl-CoA + NAD+ <=> 2-Methylacetoacetyl-CoA + NADH + H+ (R04203, EC 1.1.1.35). Catalysed by 3-hydroxyacyl-CoA dehydrogenase / enoyl-CoA hydratase / 3-hydroxybutyryl-CoA epimerase: fadJ; 3-hydroxyacyl-CoA dehydrogenase / enoyl-CoA hydratase / 3-hydroxybutyryl-CoA epimerase / enoyl-CoA isomerase: fadB.
* (2S,3S)-3-Hydroxy-2-methylbutanoyl-CoA <=> 2-Methylbut-2-enoyl-CoA. (2S,3S)-3-Hydroxy-2-methylbutanoyl-CoA <=> 2-Methylbut-2-enoyl-CoA + H2O (R04204, EC 4.2.1.17). Catalysed by 3-hydroxyacyl-CoA dehydrogenase / enoyl-CoA hydratase / 3-hydroxybutyryl-CoA epimerase: fadJ; 3-hydroxyacyl-CoA dehydrogenase / enoyl-CoA hydratase / 3-hydroxybutyryl-CoA epimerase / enoyl-CoA isomerase: fadB.
* N-Acetyl-D-galactosaminyl-(N-acetylneuraminyl)-D-galactosyl-D-glucosylceramide <=> GM3. N-Acetyl-D-galactosaminyl-(N-acetylneuraminyl)-D-galactosyl-D-glucosylceramide + H2O <=> GM3 + N-Acetyl-D-galactosamine (R04586, EC 3.2.1.52). Catalysed by hexosaminidase: VF_0037, VF_2146, VF_A1010.
* L-Selenocysteine <=> L-Selenocystathionine. O-Phosphorylhomoserine + L-Selenocysteine <=> L-Selenocystathionine + Orthophosphate (R04944, EC 2.5.1.48). Catalysed by cystathionine gamma-synthase: metB.
* L-Selenocystathionine <=> Selenohomocysteine. L-Selenocystathionine + H2O <=> Selenohomocysteine + Ammonia + Pyruvate (R04941, EC 4.4.1.13). Catalysed by cysteine-S-conjugate beta-lyase: metC; cysteine-S-conjugate beta-lyase: VF_1253, malY.
* Selenohomocysteine <=> L-Selenomethionine. Selenohomocysteine + 5-Methyltetrahydropteroyltri-L-glutamate <=> L-Selenomethionine + Tetrahydropteroyltri-L-glutamate (R09365, EC 2.1.1.13, 2.1.1.14). Catalysed by 5-methyltetrahydrofolate--homocysteine methyltransferase: metH; 5-methyltetrahydropteroyltriglutamate--homocysteine methyltransferase: metE.
* L-Selenomethionine <=> Selenomethionyl-tRNA(Met). ATP + L-Selenomethionine + tRNA(Met) <=> AMP + Diphosphate + Selenomethionyl-tRNA(Met) (R04773, EC 6.1.1.10). Catalysed by methionyl-tRNA synthetase: metG (VF_1754).
* L-Selenocysteine <=> L-Selenocystathionine. O-Succinyl-L-homoserine + L-Selenocysteine <=> L-Selenocystathionine + Succinate (R04946, EC 2.5.1.48). Catalysed by cystathionine gamma-synthase: metB.
* GA2 <=> Lactosylceramide. GA2 + H2O <=> Lactosylceramide + N-Acetyl-D-galactosamine (R03492, EC 3.2.1.52). Catalysed by hexosaminidase: VF_0037, VF_2146, VF_A1010.
* 2',3'-Cyclic GMP <=> Guanosine 3'-phosphate. 2',3'-Cyclic GMP + H2O <=> Guanosine 3'-phosphate (R05135, EC 3.1.4.16). Catalysed by 2',3'-cyclic-nucleotide 2'-phosphodiesterase / 3'-nucleotidase: cpdB, VF_1511.
* Guanosine 3'-phosphate <=> Guanosine. Guanosine 3'-phosphate + H2O <=> Guanosine + Orthophosphate (R02148, EC 3.1.3.6). Catalysed by 2',3'-cyclic-nucleotide 2'-phosphodiesterase / 3'-nucleotidase: cpdB, VF_1511; 5'/3'-nucleotidase: surE.
* trans-3-Chloroallyl aldehyde <=> trans-3-Chloro-2-propene-1-ol. trans-3-Chloro-2-propene-1-ol + NAD+ <=> trans-3-Chloroallyl aldehyde + NADH + H+ (R05233, EC 1.1.1.1). Catalysed by S-(hydroxymethyl)glutathione dehydrogenase / alcohol dehydrogenase: frmA, VF_0648; acetaldehyde dehydrogenase / alcohol dehydrogenase: adhE; alcohol dehydrogenase: yiaY.
* cis-3-Chloroallyl aldehyde <=> cis-3-Chloro-2-propene-1-ol. cis-3-Chloro-2-propene-1-ol + NAD+ <=> cis-3-Chloroallyl aldehyde + NADH + H+ (R05234, EC 1.1.1.1). Catalysed by S-(hydroxymethyl)glutathione dehydrogenase / alcohol dehydrogenase: frmA, VF_0648; acetaldehyde dehydrogenase / alcohol dehydrogenase: adhE; alcohol dehydrogenase: yiaY.
* Reduced riboflavin <=> Riboflavin. Reduced riboflavin + NADP+ <=> Riboflavin + NADPH + H+ (R05707, EC 1.5.1.41). Catalysed by NAD(P)H-flavin reductase: fre.
* Sorbitol 6-phosphate <=> Sorbose 1-phosphate. Sorbitol 6-phosphate + NADP+ <=> Sorbose 1-phosphate + NADPH + H+ (R03234, EC 1.1.1.-). Catalysed by L-sorbose 1-phosphate reductase: yggP (VF_A0062).
* L-Allothreonine <=> Glycine. L-Allothreonine <=> Glycine + Acetaldehyde (R06171, EC 4.1.2.48). Catalysed by threonine aldolase: VF_A0497.
* 1-(1-Alkenyl)-sn-glycero-3-phosphoethanolamine <=> O-1-Alk-1-enyl-2-acyl-sn-glycero-3-phosphoethanolamine. O-1-Alk-1-enyl-2-acyl-sn-glycero-3-phosphoethanolamine + H2O <=> 1-(1-Alkenyl)-sn-glycero-3-phosphoethanolamine + Carboxylate (R07379, EC 3.1.1.4). Catalysed by phospholipase A1/A2: pldA.
* N-Acetyl-D-galactosamine <=> N-Acetyl-D-galactosamine 6-phosphate. N-Acetyl-D-galactosamine + Protein N(pi)-phospho-L-histidine <=> N-Acetyl-D-galactosamine 6-phosphate + Protein histidine (R08366, EC 2.7.1.-). Catalysed by N-acetylgalactosamine PTS system EIIA component: VF_A1000; N-acetylgalactosamine PTS system EIIB component: agaV (VF_A1003); N-acetylgalactosamine PTS system EIIC component: agaC (VF_A1002); N-acetylgalactosamine PTS system EIID component: agaD (VF_A1001).
* N-Acetyl-D-galactosamine 6-phosphate <=> D-Galactosamine 6-phosphate. N-Acetyl-D-galactosamine 6-phosphate + H2O <=> D-Galactosamine 6-phosphate + Acetate (R05168, EC 3.5.1.-). Catalysed by N-acetylgalactosamine-6-phosphate deacetylase: nagA3 (VF_A0999).
* D-Galactosamine <=> D-Galactosamine 6-phosphate. D-Galactosamine + Protein N(pi)-phospho-L-histidine <=> D-Galactosamine 6-phosphate + Protein histidine (R08367, EC 2.7.1.-). Catalysed by N-acetylgalactosamine PTS system EIIA component: VF_A1000.
* Reduced riboflavin <=> Riboflavin. Reduced riboflavin + NAD+ <=> Riboflavin + NADH + H+ (R09750, EC 1.5.1.41). Catalysed by NAD(P)H-flavin reductase: fre.
* (S)-2-Aminobutanoate <=> 2-Oxobutanoate. (S)-2-Aminobutanoate + 2-Oxoglutarate <=> 2-Oxobutanoate + L-Glutamate (R10991, EC 2.6.1.42). Catalysed by branched-chain amino acid aminotransferase: ilvE.
* (S)-2-Aminobutanoate <=> gamma-L-Glutamyl-L-2-aminobutyrate. ATP + L-Glutamate + (S)-2-Aminobutanoate <=> ADP + Orthophosphate + gamma-L-Glutamyl-L-2-aminobutyrate (R10993, EC 6.3.2.2). Catalysed by glutamate---cysteine ligase: gshA, gshA2.
* gamma-L-Glutamyl-L-2-aminobutyrate <=> Ophthalmate. ATP + gamma-L-Glutamyl-L-2-aminobutyrate + Glycine <=> ADP + Orthophosphate + Ophthalmate (R10994, EC 6.3.2.3). Catalysed by glutathione synthase: gshB, VF_0976.
* Isomaltose <=> D-Glucose. Isomaltose + H2O <=> alpha-D-Glucose + D-Glucose (R01718, EC 3.2.1.10). Catalysed by oligo-1,6-glucosidase: treC.
* H. pylori KDO2-lipid IVA <=> Stearoyl-KDO2-lipid IVA. Octadecanoyl-[acyl-carrier protein] + H. pylori KDO2-lipid IVA <=> Stearoyl-KDO2-lipid IVA + Acyl-carrier protein (R12193, EC 2.3.1.-). Catalysed by Kdo2-lipid IVA lauroyltransferase/acyltransferase: htrB2, htrB1.
* Acyl-[acyl-carrier protein] <=> Acyl phosphate. Acyl-[acyl-carrier protein] + Orthophosphate <=> Acyl phosphate + Acyl-carrier protein (R12240, EC 2.3.1.274). Catalysed by phosphate acyltransferase: plsX (VF_1743).
* Acyl-[acyl-carrier protein] + Malonyl-[acyl-carrier protein] <=> 3-Oxoacyl-[acyl-carrier protein] + CO2 + Acyl-carrier protein (R02768, EC 2.3.1.179, 2.3.1.41). Catalysed by 3-oxoacyl-[acyl-carrier-protein] synthase I: VF_0857, fabB; 3-oxoacyl-[acyl-carrier-protein] synthase II: VF_0860, fabF.

Other genes on the map:
* ccoN (VF_1299): cytochrome c oxidase, cbb3-type, subunit I [K00404; EC 7.1.1.9]
* ccoO (VF_1300): cytochrome c oxidase, cbb3-type, subunit II [K00405]
* ccoP (VF_1302): cytochrome c oxidase, cbb3-type, subunit III [K00406]
* ccoQ (VF_1301): Cbb3-type cytochrome oxidase component FixQ family [K00407]
* VF_2220: ubiquinol-cytochrome c reductase iron-sulfur subunit [K00411; EC 7.1.1.8]
* VF_2218: cytochrome b [K00412]
* VF_2217: cytochrome c1 [K00413]
* ybgT (VF_0955): cyd operon protein YbgT [K00424; EC 7.1.1.7]
* VF_A0274: acyl-CoA desaturase [K00507; EC 1.14.19.1]
* atpB (VF_2570): ATP synthase F0, [K02108]
* atpF (VF_2568): ATP synthase F0, [K02109]
* atpE (VF_2569): ATP synthase F0, [K02110]
* atpA (VF_2566): ATP synthase F1, alpha subunit [K02111; EC 7.1.2.2, 7.2.2.1]
* atpD (VF_2564): ATP synthase F1, beta subunit [K02112; EC 7.1.2.2, 7.2.2.1]
* atpH (VF_2567): ATP synthase F1, delta subunit [K02113]
* atpC (VF_2563): ATP synthase F1, epsilon subunit [K02114]
* atpG (VF_2565): ATP synthase F1, gamma subunit [K02115]
* nagB (VF_2357): glucosamine-6-phosphate deaminase [K02564; EC 3.5.99.6]
* rfaF (VF_0139): ADP-heptose:LPS heptosyltransferase II [K02843; EC 2.4.99.24]
* waaL (VF_0151): O-antigen ligase [K02847; EC 2.4.99.26]
* torC (VF_A0298): trimethylamine N-oxide reductase, cytochrome c-type subunit [K03532]
* torD (VF_1571): chaperone involved in maturation of TorA subunit of trimethylamine N-oxide reductase system I [K03533]
* ftsI (VF_2207): transpeptidase (penicillin-binding protein 3) [K03587; EC 3.4.16.4]
* ndh (VF_1143): respiratory NADH dehydrogenase 2/cupric reductase [K03885; EC 1.6.5.9]
* VF_2364: NADH dehydrogenase [K03885; EC 1.6.5.9]
* mrcB (VF_2162): fused glycosyl transferase and transpeptidase [K05365; EC 2.4.99.28, 3.4.16.4]
* mrcA (VF_2298): fused penicillin-binding protein 1a: murein transglycosylase/murein transpeptidase [K05366; EC 2.4.99.28, 3.4.16.4]
* mrdA (VF_0748): transpeptidase (penicillin-binding protein 2) [K05515; EC 3.4.16.4]
* VF_1481: penicillin binding protein transpeptidase [K05515; EC 3.4.16.4]
* dacA (VF_0745): D-alanyl-D-alanine carboxypeptidase (penicillin-binding protein 5) [K07258; EC 3.4.16.4]
* dacB (VF_0474): D-alanyl-D-alanine carboxypeptidase [K07259; EC 3.4.16.4, 3.4.21.-]
* torY (VF_A0189): TMAO reductase III (TorYZ), cytochrome c-type subunit [K07821]
* yhbT (VF_0495): predicted lipid carrier protein [K24843]

Modules complete in this genome:
* Valine/isoleucine biosynthesis, pyruvate => valine / 2-oxobutanoate => isoleucine (M00019)
* Serine biosynthesis, glycerate-3P => serine (M00020)
* Cysteine biosynthesis, serine => cysteine (M00021)
* Shikimate pathway, phosphoenolpyruvate + erythrose-4P => chorismate (M00022)
* Tryptophan biosynthesis, chorismate => tryptophan (M00023)
* Phenylalanine biosynthesis, chorismate => phenylpyruvate => phenylalanine (M00024)
* Tyrosine biosynthesis, chorismate => HPP => tyrosine (M00025)
* Tetrahydrofolate biosynthesis, GTP => THF (M00126)
* Fumarate reductase, prokaryotes (M00150)
* C10-C20 isoprenoid biosynthesis, bacteria (M00364)
* Histidine biosynthesis, PRPP => histidine (M00026)
* Ornithine biosynthesis, glutamate => ornithine (M00028)
* Thiamine biosynthesis, prokaryotes, AIR (+ DXP/tyrosine) => TMP/TPP (M00127)
* De novo purine biosynthesis, PRPP + glutamine => IMP (M00048)
* Adenine ribonucleotide biosynthesis, IMP => ADP,ATP (M00049)
* Guanine ribonucleotide biosynthesis, IMP => GDP,GTP (M00050)
* De novo pyrimidine biosynthesis, glutamine (+ PRPP) => UMP (M00051)
* Pyrimidine ribonucleotide biosynthesis, UMP => UDP/UTP,CDP/CTP (M00052)
* Cytochrome c oxidase, cbb3-type (M00156)
* Ectoine biosynthesis, aspartate => ectoine (M00033)
* Deoxyribonucleotide biosynthesis, ADP/GDP/CDP/UDP => dATP/dGTP/dCTP/dUTP (M00053)
* beta-Oxidation, acyl-CoA synthesis (M00086)
* KDO2-lipid A biosynthesis, Raetz pathway, LpxL-LpxM type (M00060)
* CMP-KDO biosynthesis, ribulose-5P => CMP-KDO (M00063)
* ADP-LDmanHep biosynthesis, sedoheptulose-7P => ADP-LDmanHep (M00064)
* C1-unit interconversion, prokaryotes (M00140)
* Cytochrome bd ubiquinol oxidase (M00153)
* Histidine degradation, histidine => N-formiminoglutamate => glutamate (M00045)
* Succinate dehydrogenase, prokaryotes (M00149)
* Citrate cycle, first carbon oxidation, oxaloacetate => 2-oxoglutarate (M00010)
* Citrate cycle, second carbon oxidation, 2-oxoglutarate => oxaloacetate (M00011)
* Glyoxylate cycle (M00012)
* Glycolysis, core module involving three-carbon compounds (M00002)
* Gluconeogenesis, oxaloacetate => fructose-6P (M00003)
* Pentose phosphate pathway (Pentose phosphate cycle) (M00004)
* PRPP biosynthesis, ribose-5P => PRPP (M00005)
* Pentose phosphate pathway, oxidative phase, glucose-6P => ribulose-5P (M00006)
* NAD biosynthesis, aspartate => quinolinate => NAD (M00115)
* Menaquinone biosynthesis, chorismate (+ polyprenyl-PP) => menaquinol (M00116)
* Ubiquinone biosynthesis, prokaryotes, chorismate (+ polyprenyl-PP) => ubiquinol (M00117)
* Glutathione biosynthesis, glutamate => glutathione (M00118)
* Pentose phosphate pathway, non-oxidative phase, fructose-6P => ribose-5P (M00007)
* Citrate cycle (TCA cycle, Krebs cycle) (M00009)
* Proline biosynthesis, glutamate => proline (M00015)
* Lysine biosynthesis, succinyl-DAP pathway, aspartate => lysine (M00016)
* Methionine biosynthesis, aspartate => homoserine => methionine (M00017)
* Threonine biosynthesis, aspartate => homoserine => threonine (M00018)
* Coenzyme A biosynthesis, pantothenate => CoA (M00120)
* Heme biosynthesis, plants and bacteria, glutamate => heme (M00121)
* Biotin biosynthesis, pimeloyl-ACP/CoA => biotin (M00123)
* Pyridoxal phosphate biosynthesis, erythrose-4P => pyridoxal-P (M00124)
* C5 isoprenoid biosynthesis, non-mevalonate pathway (M00096)
* Assimilatory sulfate reduction, sulfate => H2S (M00176)
* Cytochrome bc1 complex respiratory unit (M00151)
* Glycine cleavage system (M00621)
* Galactose degradation, Leloir pathway, galactose => alpha-D-glucose-1P (M00632)
* UDP-Gal biosynthesis, Gal => UDP-Gal (M00554)
* Dissimilatory nitrate reduction, nitrate => ammonia (M00530)
* Isoleucine biosynthesis, threonine => 2-oxobutanoate => isoleucine (M00570)
* F-type ATPase, prokaryotes and chloroplasts (M00157)
* Phosphate acetyltransferase-acetate kinase pathway, acetyl-CoA => acetate (M00579)
* Leucine biosynthesis, 2-oxoisovalerate => 2-oxoisocaproate (M00432)
* Fatty acid biosynthesis, initiation (M00082)
* Fatty acid biosynthesis, elongation (M00083)
* CAM (Crassulacean acid metabolism), dark (M00168)
* Pyruvate oxidation, pyruvate => acetyl-CoA (M00307)
* beta-Oxidation (M00087)
* Phosphatidylethanolamine (PE) biosynthesis, PA => PS => PE (M00093)
* Arginine biosynthesis, ornithine => arginine (M00844)
* Glycogen biosynthesis, glucose-1P => glycogen/starch (M00854)
* Lipoic acid biosynthesis, plants and bacteria, octanoyl-ACP => dihydrolipoyl-E2/H (M00881)
* Molybdenum cofactor biosynthesis, GTP => molybdenum cofactor (M00880)
* UDP-L-FucNAc biosynthesis, UDP-GlcNAc => UDP-L-FucNAc (M00923)
* Proline degradation, proline => glutamate (M00970)
* UDP-GlcNAc biosynthesis, prokaryotes, Fru-6P => UDP-GlcNAc (M00909)
* Aerobactin biosynthesis, lysine => aerobactin (M00918)
* Thiamine salvage pathway, HMP/HET => TMP (M00899)
* Ubiquinone biosynthesis, O2-independent, prokaryotes, chorismate (+ polyprenyl-PP) => ubiquinol (M00989)
* UDP-MurNAc biosynthesis, Fru-6P => UDP-MurNAc (M00995)
* PreQ1 biosynthesis, GTP => 7-Aminomethyl-7-deazaguanine (M00988)
* CMP-8eLeg5Ac7Ac biosynthesis, UDP-GlcNAc => CMP-8eLeg5Ac7Ac (M01008)

Related pathways:
* Glycolysis / Gluconeogenesis; Citrate cycle (TCA cycle); Pentose phosphate pathway; Pentose and glucuronate interconversions; Fructose and mannose metabolism; Galactose metabolism; Fatty acid biosynthesis; Fatty acid degradation; Mycolic acid biosynthesis; Secondary bile acid biosynthesis; Ubiquinone and other terpenoid-quinone biosynthesis; Oxidative phosphorylation; Arginine biosynthesis; Purine metabolism; Pyrimidine metabolism; Alanine, aspartate and glutamate metabolism; Glycine, serine and threonine metabolism; Monobactam biosynthesis; Cysteine and methionine metabolism; Valine, leucine and isoleucine degradation; Valine, leucine and isoleucine biosynthesis; Lysine biosynthesis; Lysine degradation; Arginine and proline metabolism; Carbapenem biosynthesis; Histidine metabolism; Tyrosine metabolism; Phenylalanine metabolism; Benzoate degradation; Tryptophan metabolism; Phenylalanine, tyrosine and tryptophan biosynthesis; Novobiocin biosynthesis; beta-Alanine metabolism; Taurine and hypotaurine metabolism; Selenocompound metabolism; Cyanoamino acid metabolism; D-Amino acid metabolism; Glutathione metabolism; Starch and sucrose metabolism; Other glycan degradation; Amino sugar and nucleotide sugar metabolism; Streptomycin biosynthesis; Polyketide sugar unit biosynthesis; Acarbose and validamycin biosynthesis; Lipopolysaccharide biosynthesis; O-Antigen nucleotide sugar biosynthesis; O-Antigen repeat unit biosynthesis; Exopolysaccharide biosynthesis; Peptidoglycan biosynthesis; Teichoic acid biosynthesis; Glycerolipid metabolism; Inositol phosphate metabolism; Glycerophospholipid metabolism; Ether lipid metabolism; alpha-Linolenic acid metabolism; Sphingolipid metabolism; Pyruvate metabolism; Chloroalkane and chloroalkene degradation; Naphthalene degradation; Aminobenzoate degradation; Glyoxylate and dicarboxylate metabolism; Nitrotoluene degradation; Propanoate metabolism; Styrene degradation; Butanoate metabolism; C5-Branched dibasic acid metabolism; One carbon pool by folate; Methane metabolism; Carbon fixation by Calvin cycle; Other carbon fixation pathways; Thiamine metabolism; Riboflavin metabolism; Vitamin B6 metabolism; Nicotinate and nicotinamide metabolism; Pantothenate and CoA biosynthesis; Biotin metabolism; Lipoic acid metabolism; Folate biosynthesis; Porphyrin metabolism; Terpenoid backbone biosynthesis; Pinene, camphor and geraniol degradation; Nitrogen metabolism; Sulfur metabolism; Caprolactam degradation; Biosynthesis of various other secondary metabolites; Biosynthesis of various antibiotics; Biosynthesis of various plant secondary metabolites; Biosynthesis of unsaturated fatty acids
